One subsystem of smallmodel (opencobra/cobratoolbox), a genome-scale metabolic model of Homo sapiens: 444 reactions and 45 genes (part 1 of 2).

- 10-formyltetrahydrofolate-[Glu](5) [mitochondrion] -> 10-formyltetrahydrofolate-[Glu](5) [cytosol]. 5-Glutamyl-10Fthf Transport, Mitochondrial, no gene assigned.
- 10-formyltetrahydrofolate-[Glu](6) [mitochondrion] -> 10-formyltetrahydrofolate-[Glu](6) [cytosol]. 6-Glutamyl-10Fthf Transport, Mitochondrial, no gene assigned.
- 10-formyltetrahydrofolate-[Glu](7) [mitochondrion] -> 10-formyltetrahydrofolate-[Glu](7) [cytosol]. 7-Glutamyl-10Fthf Transport, Mitochondrial, no gene assigned.
- 10-Formyltetrahydrofolate [cytosol] <-> 10-Formyltetrahydrofolate [mitochondrion]. 10-Formyltetrahydrofolate Mitochondrial Transport via Diffusion, no gene assigned.
- 11docrtsl c [cytosol] <-> 11docrtsl c [mitochondrion]. 11-Deoxycortisol Intracellular Transport, no gene assigned.
- 11-Deoxycorticosterone [cytosol] <-> 11-Deoxycorticosterone [mitochondrion]. 11-Deoxycorticosterone Intracellular Transport, no gene assigned.
- 24R,25-Dihyoxyvitamin D2 [mitochondrion] -> 24R,25-Dihyoxyvitamin D2 [cytosol]. 24, 25-Dihydroxyvitamin D2 Transport from Mitochondria, no gene assigned.
- 24R,25-Dihydroxyvitamin D3 [mitochondrion] -> 24R,25-Dihydroxyvitamin D3 [cytosol]. 24, 25-Dihydroxyvitamin D3 Transport from Mitochondria, no gene assigned.
- 25-Hydroxyvitamin D2 [cytosol] -> 25-Hydroxyvitamin D2 [mitochondrion]. 25-Hydroxyvitamin D2 Transport in Mitochondria, no gene assigned.
- 25-Hydroxyvitamin D3 [cytosol] -> 25-Hydroxyvitamin D3 [mitochondrion]. 25-Hydroxyvitamin D3 Transport in Mitochondria, no gene assigned.
- L-3-Amino-isobutanoate [mitochondrion] -> L-3-Amino-isobutanoate [cytosol]. 3-Amino-Isobutyrate Transport, Mitochondrial, encoded by ABAT or ABAT.
- 3-Methyl-2-oxobutanoate [cytosol] -> 3-Methyl-2-oxobutanoate [mitochondrion]. 3-Methyl-2-Oxobutanoate Mitochondrial Transport via Proton Symport, no gene assigned.
- (S)-3-Methyl-2-oxopentanoate [cytosol] -> (S)-3-Methyl-2-oxopentanoate [mitochondrion]. 3-Methyl-2-Oxopentanoate Mitochondrial Transport via Proton Symport, no gene assigned.
- 4-Aminobutanoate [cytosol] <-> 4-Aminobutanoate [mitochondrion]. 4-Aminobutanoate Mitochondrial Transport via Diffusion, no gene assigned.
- 4-Methyl-2-oxopentanoate [cytosol] -> 4-Methyl-2-oxopentanoate [mitochondrion]. 4-Methyl-2-Oxopentanoate Mitochondrial Transport via Proton Symport, no gene assigned.
- 4-Methylpentanal [cytosol] <-> 4-Methylpentanal [mitochondrion]. 4-Methylpentanal Transport, Mitochondrial, no gene assigned.
- Pentaglutamyl folate (THF) [mitochondrion] -> Pentaglutamyl folate (THF) [cytosol]. 5-Glutamyl-Thf Transport, M Mitochondrial, no gene assigned.
- Haxglutamyl folate (DHF) [mitochondrion] -> Haxglutamyl folate (DHF) [cytosol]. 6-Glutamyl-Dhf Transport, M Mitochondrial, no gene assigned.
- Hexaglutamyl folate (THF) [mitochondrion] -> Hexaglutamyl folate (THF) [cytosol]. 6-Glutamyl-Thf Transport, M Mitochondrial, no gene assigned.
- Heptaglutamyl folate (DHF) [mitochondrion] -> Heptaglutamyl folate (DHF) [cytosol]. 7-Glutamyl-Dhf Transport, M Mitochondrial, no gene assigned.
- Heptaglutamyl folate (THF) [mitochondrion] -> Heptaglutamyl folate (THF) [cytosol]. 7-Glutamyl-Thf Transport, M Mitochondrial, no gene assigned.
- Aminoacetone [mitochondrion] -> Aminoacetone [cytosol]. Aminoacetone Transport, Mitochondrial, no gene assigned.
- Acetoacetate [cytosol] <-> Acetoacetate [mitochondrion]. Acetoacetate Mitochondrial Transport via H+ Symport, encoded by SLC16A1.
- Acetaldehyde [mitochondrion] <-> Acetaldehyde [cytosol]. Acetaldehyde Mitochondrial Diffusion, no gene assigned.
- Acetone [cytosol] <-> Acetone [mitochondrion]. Acetone Mitochondrial Transport via Proton Symport, encoded by SLC16A1.
- Acetone [mitochondrion] -> Acetone [extracellular space]. Free Diffusion, no gene assigned.
- O Acetylcarnitine [cytosol] <-> O Acetylcarnitine [mitochondrion]. O-Acetylcarnintine Transport into Mitochondria via Diffusion, encoded by SLC25A20.
- O Acetylcarnitine [cytosol] + L-Carnitine [mitochondrion] <-> O Acetylcarnitine [mitochondrion] + L-Carnitine [cytosol]. Mitochondrial Carrier (Mc) Tcdb:2.A.29.8.3, encoded by SLC25A20.
- L-Carnitine [mitochondrion] <-> L-Carnitine [cytosol]. L-Carnitine Transport Out of Mitochondria via Diffusion, encoded by SLC25A20.
- L-Carnitine [cytosol] + Hexadecenoyl carnitine [mitochondrion] <-> L-Carnitine [mitochondrion] + Hexadecenoyl carnitine [cytosol]. Facilitated Diffusion, no gene assigned.
- L-Carnitine [cytosol] + Malonyl-Carnitin [mitochondrion] <-> L-Carnitine [mitochondrion] + Malonyl-Carnitin [cytosol]. Facilitated Diffusion, no gene assigned.
- L-Carnitine [mitochondrion] + Octanoyl carnitine [cytosol] <-> L-Carnitine [cytosol] + Octanoyl carnitine [mitochondrion]. Mitochondrial Carrier (Mc) Tcdb:2.A.29.8.3, encoded by SLC25A20.
- L-Carnitine [mitochondrion] + L-Palmitoylcarnitine [cytosol] <-> L-Carnitine [cytosol] + L-Palmitoylcarnitine [mitochondrion]. Mitochondrial Carrier (Mc) Tcdb:2.A.29.8.3, encoded by SLC25A20.
- L-Carnitine [mitochondrion] + Octadecenoyl carnitine [cytosol] <-> L-Carnitine [cytosol] + Octadecenoyl carnitine [mitochondrion]. Mitochondrial Carrier (Mc) Tcdb:2.A.29.8.3, encoded by SLC25A20.
- L-Carnitine [mitochondrion] + Propionyl-carnitine [cytosol] <-> L-Carnitine [cytosol] + Propionyl-carnitine [mitochondrion]. Mitochondrial Carrier (Mc) Tcdb:2.A.29.8.3, encoded by SLC25A20.
- L-Carnitine [mitochondrion] + Butyryl carnitine [cytosol] <-> L-Carnitine [cytosol] + Butyryl carnitine [mitochondrion]. Mitochondrial Carrier (Mc) Tcdb:2.A.29.8.3, encoded by SLC25A20.
- Butyryl carnitine [cytosol] <-> Butyryl carnitine [mitochondrion]. Transport of Bytyrylcarnitine into Mitochondrial Matrix, encoded by SLC25A20.
- L-Carnitine [mitochondrion] + Hexadecenoate (n-C16:1) [cytosol] <-> L-Carnitine [cytosol] + Hexadecenoate (n-C16:1) [mitochondrion]. Transport of Hexadecenoate (N-C16:1) via Carnitine Antiport, Mitochondrial, no gene assigned.
- L-Carnitine [cytosol] + Dodecanoylcarnitine [mitochondrion] <-> L-Carnitine [mitochondrion] + Dodecanoylcarnitine [cytosol]. HMR 2603, encoded by SLC22A9 or SLC22A1 or SLC25A20 or SLC25A29 or SLC22A4.
- CoA + Dodecanoylcarnitine <-> L-Carnitine + Dodecanoyl-CoA (n-C12:0CoA) in the mitochondrion. Carnitine O-Acetyltransferase, encoded by CRAT or CPT2.
- L-Carnitine [cytosol] + Tetradecanoylcarnitine [mitochondrion] <-> L-Carnitine [mitochondrion] + Tetradecanoylcarnitine [cytosol]. HMR 2609, encoded by SLC22A9 or SLC22A1 or SLC25A20 or SLC25A29 or SLC22A4.
- CoA + Tetradecanoylcarnitine <-> L-Carnitine + Tetradecanoyl-CoA (n-C14:0CoA) in the mitochondrion. Carnitine O-Acetyltransferase, encoded by CRAT or CPT2.
- L-Carnitine [cytosol] + Tetradecanoyl carnitine [mitochondrion] <-> L-Carnitine [mitochondrion] + Tetradecanoyl carnitine [cytosol]. HMR_2612, encoded by SLC22A9 or SLC22A1 or SLC25A20 or SLC25A29 or SLC22A4.
- L-Carnitine + 9E-Tetradecenoyl Coenzyme A <-> CoA + Tetradecanoyl carnitine in the mitochondrion. Carnitine O-Acetyltransferase, encoded by CRAT or CPT2.
- L-Carnitine [cytosol] + Tetradecenoylcarnitine(9) [mitochondrion] <-> L-Carnitine [mitochondrion] + Tetradecenoylcarnitine(9) [cytosol]. HMR 2621, encoded by SLC22A9 or SLC22A1 or SLC25A20 or SLC25A29 or SLC22A4.
- L-Carnitine + 5Z-Tetradecenoyl Coenzyme A <-> CoA + Tetradecenoylcarnitine(9) in the mitochondrion. Carnitine O-Acetyltransferase, encoded by CRAT or CPT2.
- L-Carnitine [cytosol] + Pendtadenoyl carnitine [mitochondrion] <-> L-Carnitine [mitochondrion] + Pendtadenoyl carnitine [cytosol]. HMR 2624, encoded by SLC22A9 or SLC22A1 or SLC25A20 or SLC25A29 or SLC22A4.
- L-Carnitine [cytosol] + Trans-Hexadec-2-enoyl carnitine [mitochondrion] <-> L-Carnitine [mitochondrion] + Trans-Hexadec-2-enoyl carnitine [cytosol]. HMR 2634, encoded by SLC22A9 or SLC22A1 or SLC25A20 or SLC25A29 or SLC22A4.
- L-Carnitine + 7Z-Hexadecenoyl Coenzyme A <-> CoA + Trans-Hexadec-2-enoyl carnitine in the mitochondrion. Carnitine O-Acetyltransferase, encoded by CRAT or CPT2.
- L-Carnitine [cytosol] + Heptadecanoyl carnitine [mitochondrion] <-> L-Carnitine [mitochondrion] + Heptadecanoyl carnitine [cytosol]. HMR 2644, encoded by SLC22A9 or SLC22A1 or SLC25A20 or SLC25A29 or SLC22A4.
- L-Carnitine [cytosol] + Heptadecenoylcarnitine(7) [mitochondrion] <-> L-Carnitine [mitochondrion] + Heptadecenoylcarnitine(7) [cytosol]. HMR 2649, encoded by SLC22A9 or SLC22A1 or SLC25A20 or SLC25A29 or SLC22A4.
- L-Carnitine + 10Z-Heptadecenoyl Coenzyme A <-> CoA + Heptadecenoylcarnitine(7) in the mitochondrion. Carnitine O-Acetyltransferase, encoded by CRAT or CPT2.
- L-Carnitine [cytosol] + Heptadecenoylcarnitine(8) [mitochondrion] <-> L-Carnitine [mitochondrion] + Heptadecenoylcarnitine(8) [cytosol]. HMR 2652, encoded by SLC22A9 or SLC22A1 or SLC25A20 or SLC25A29 or SLC22A4.
- L-Carnitine + 9Z-Heptadecenoyl Coenzyme A <-> CoA + Heptadecenoylcarnitine(8) in the mitochondrion. Carnitine O-Acetyltransferase, encoded by CRAT or CPT2.
- L-Carnitine [cytosol] + Stearoylcarnitine [mitochondrion] <-> L-Carnitine [mitochondrion] + Stearoylcarnitine [cytosol]. HMR_2655, encoded by SLC22A9 or SLC22A1 or SLC25A20 or SLC25A29 or SLC22A4.
- L-Carnitine + 13Z-Octadecenoyl Coenzyme A <-> CoA + Octadecenoyl carnitine in the mitochondrion. Carnitine O-Acetyltransferase, encoded by CRAT or CPT2.
- L-Carnitine [cytosol] + Vaccenyl carnitine [mitochondrion] <-> L-Carnitine [mitochondrion] + Vaccenyl carnitine [cytosol]. HMR 2661, encoded by SLC22A9 or SLC22A1 or SLC25A20 or SLC25A29 or SLC22A4.
- L-Carnitine [mitochondrion] + Elaidic carnitine [cytosol] <-> L-Carnitine [cytosol] + Elaidic carnitine [mitochondrion]. HMR 2667, encoded by SLC22A9 or SLC22A1 or SLC25A20 or SLC25A29 or SLC22A4.
- L-Carnitine [cytosol] + Octadecenoylcarnitine(11) [mitochondrion] <-> L-Carnitine [mitochondrion] + Octadecenoylcarnitine(11) [cytosol]. HMR 2670, encoded by SLC22A9 or SLC22A1 or SLC25A20 or SLC25A29 or SLC22A4.
- L-Carnitine + 9E-Octadecenoic Acid <-> CoA + Elaidic carnitine in the mitochondrion. Carnitine O-Acetyltransferase, encoded by CRAT or CPT2.
- L-Carnitine [mitochondrion] + Linoelaidyl carnitine [cytosol] <-> L-Carnitine [cytosol] + Linoelaidyl carnitine [mitochondrion]. HMR 2673, encoded by SLC22A9 or SLC22A1 or SLC25A20 or SLC25A29 or SLC22A4.
- L-Carnitine [cytosol] + Nonadecanoylcarnitine [mitochondrion] <-> L-Carnitine [mitochondrion] + Nonadecanoylcarnitine [cytosol]. HMR 2676, encoded by SLC22A9 or SLC22A1 or SLC25A20 or SLC25A29 or SLC22A4.
- CoA + Nonadecanoylcarnitine <-> L-Carnitine + Nonadecanoyl Coenzyme A in the mitochondrion. Carnitine O-Acetyltransferase, encoded by CRAT or CPT2.
- L-Carnitine [cytosol] + Arachidyl carnitine [mitochondrion] <-> L-Carnitine [mitochondrion] + Arachidyl carnitine [cytosol]. HMR 2679, encoded by SLC22A9 or SLC22A1 or SLC25A20 or SLC25A29 or SLC22A4.
- L-Carnitine [cytosol] + Eicosenoylcarnitine(7) [mitochondrion] <-> L-Carnitine [mitochondrion] + Eicosenoylcarnitine(7) [cytosol]. HMR 2682, encoded by SLC22A9 or SLC22A1 or SLC25A20 or SLC25A29 or SLC22A4.
- L-Carnitine + 13Z-Eicosenoyl Coenzyme A <-> CoA + Eicosenoylcarnitine(7) in the mitochondrion. Carnitine O-Acetyltransferase, encoded by CRAT or CPT2.
- L-Carnitine [cytosol] + Eicosenoylcarnitine(9) [mitochondrion] <-> L-Carnitine [mitochondrion] + Eicosenoylcarnitine(9) [cytosol]. HMR 2685, encoded by SLC22A9 or SLC22A1 or SLC25A20 or SLC25A29 or SLC22A4.
- L-Carnitine + 11-cis-eicosenoyl-CoA <-> CoA + Eicosenoylcarnitine(9) in the mitochondrion. Carnitine O-Acetyltransferase, encoded by CRAT or CPT2.
- L-Carnitine [cytosol] + Eicosenoylcarnitine(11) [mitochondrion] <-> L-Carnitine [mitochondrion] + Eicosenoylcarnitine(11) [cytosol]. HMR 2688, encoded by SLC22A9 or SLC22A1 or SLC25A20 or SLC25A29 or SLC22A4.
- L-Carnitine + 9Z-Eicosenoyl Coenzyme A <-> CoA + Eicosenoylcarnitine(11) in the mitochondrion. Carnitine O-Acetyltransferase, encoded by CRAT or CPT2.
- L-Carnitine [mitochondrion] + 8Z,11Z-Eicosadienoylcarnitine [cytosol] <-> L-Carnitine [cytosol] + 8Z,11Z-Eicosadienoylcarnitine [mitochondrion]. HMR 2691, encoded by SLC22A9 or SLC22A1 or SLC25A20 or SLC25A29 or SLC22A4.
- L-Carnitine + 8Z,11Z-Eicosadienoyl Coenzyme A <-> CoA + 8Z,11Z-Eicosadienoylcarnitine in the mitochondrion. Carnitine O-Acetyltransferase, encoded by CRAT or CPT2.
- L-Carnitine [mitochondrion] + 5Z,8Z,11Z-Eicosatrienoylcarnitine [cytosol] <-> L-Carnitine [cytosol] + 5Z,8Z,11Z-Eicosatrienoylcarnitine [mitochondrion]. HMR 2695, encoded by SLC22A9 or SLC22A1 or SLC25A20 or SLC25A29 or SLC22A4.
- L-Carnitine + 5Z,8Z,11Z-Eicosatrienoyl Coenzyme A <-> CoA + 5Z,8Z,11Z-Eicosatrienoylcarnitine in the mitochondrion. Carnitine O-Acetyltransferase, encoded by CRAT or CPT2.
- L-Carnitine [cytosol] + Heneicosanoylcarnitine [mitochondrion] <-> L-Carnitine [mitochondrion] + Heneicosanoylcarnitine [cytosol]. HMR 2700, encoded by SLC22A9 or SLC22A1 or SLC25A20 or SLC25A29 or SLC22A4.
- CoA + Heneicosanoylcarnitine <-> L-Carnitine + Heneicosanoyl Coenzyme A in the mitochondrion. Carnitine O-Acetyltransferase, encoded by CRAT or CPT2.
- L-Carnitine [cytosol] + Docosanoylcarnitine [mitochondrion] <-> L-Carnitine [mitochondrion] + Docosanoylcarnitine [cytosol]. HMR 2703, encoded by SLC22A9 or SLC22A1 or SLC25A20 or SLC25A29 or SLC22A4.
- CoA + Docosanoylcarnitine <-> L-Carnitine + Docosanoyl Coenzyme A in the mitochondrion. Carnitine O-Acetyltransferase, encoded by CRAT or CPT2.
- L-Carnitine [cytosol] + Docosenoylcarnitine [mitochondrion] <-> L-Carnitine [mitochondrion] + Docosenoylcarnitine [cytosol]. HMR 2706, encoded by SLC22A9 or SLC22A1 or SLC25A20 or SLC25A29 or SLC22A4.
- L-Carnitine + Cis-13-docosenoyl-CoA <-> CoA + Docosenoylcarnitine in the mitochondrion. Carnitine O-Acetyltransferase, encoded by CRAT or CPT2.
- L-Carnitine [cytosol] + Docosenoylcarnitine(11) [mitochondrion] <-> L-Carnitine [mitochondrion] + Docosenoylcarnitine(11) [cytosol]. HMR 2709, encoded by SLC22A9 or SLC22A1 or SLC25A20 or SLC25A29 or SLC22A4.
- L-Carnitine + 11Z-Docosenoyl Coenzyme A <-> CoA + Docosenoylcarnitine(11) in the mitochondrion. Carnitine O-Acetyltransferase, encoded by CRAT or CPT2.
- L-Carnitine [cytosol] + Octadecatrienoylcarnitine [mitochondrion] <-> L-Carnitine [mitochondrion] + Octadecatrienoylcarnitine [cytosol]. HMR 2712, encoded by SLC22A9 or SLC22A1 or SLC25A20 or SLC25A29 or SLC22A4.
- CoA + Octadecatrienoylcarnitine <-> L-Carnitine + Alpha-Linolenoyl-CoA in the mitochondrion. Carnitine O-Acetyltransferase, encoded by CRAT or CPT2.
- L-Carnitine [mitochondrion] + Stearidonyl carnitine [cytosol] <-> L-Carnitine [cytosol] + Stearidonyl carnitine [mitochondrion]. HMR 2715, encoded by SLC22A9 or SLC22A1 or SLC25A20 or SLC25A29 or SLC22A4.
- L-Carnitine [mitochondrion] + Eicosatetranoyl carnitine [cytosol] <-> L-Carnitine [cytosol] + Eicosatetranoyl carnitine [mitochondrion]. HMR 2718, encoded by SLC22A9 or SLC22A1 or SLC25A20 or SLC25A29 or SLC22A4.
- L-Carnitine [mitochondrion] + Timnodonyl carnitine [cytosol] <-> L-Carnitine [cytosol] + Timnodonyl carnitine [mitochondrion]. HMR 2722, encoded by SLC22A9 or SLC22A1 or SLC25A20 or SLC25A29 or SLC22A4.
- L-Carnitine [mitochondrion] + Clupanodonyl carnitine [cytosol] <-> L-Carnitine [cytosol] + Clupanodonyl carnitine [mitochondrion]. HMR 2727, encoded by SLC22A9 or SLC22A1 or SLC25A20 or SLC25A29 or SLC22A4.
- L-Carnitine [cytosol] + Cervonyl carnitine [mitochondrion] <-> L-Carnitine [mitochondrion] + Cervonyl carnitine [cytosol]. HMR 2731, encoded by SLC22A9 or SLC22A1 or SLC25A20 or SLC25A29 or SLC22A4.
- L-Carnitine [mitochondrion] + 11Z,14Z,17Z-Eicosatrienoylcarnitine [cytosol] <-> L-Carnitine [cytosol] + 11Z,14Z,17Z-Eicosatrienoylcarnitine [mitochondrion]. HMR 2734, encoded by SLC22A9 or SLC22A1 or SLC25A20 or SLC25A29 or SLC22A4.
- L-Carnitine + 11Z,14Z,17Z-Eicosatrienoyl Coenzyme A <-> CoA + 11Z,14Z,17Z-Eicosatrienoylcarnitine in the mitochondrion. Carnitine O-Acetyltransferase, encoded by CRAT or CPT2.
- L-Carnitine [mitochondrion] + 13Z,16Z,19Z-Docosatrienoylcarnitine [cytosol] <-> L-Carnitine [cytosol] + 13Z,16Z,19Z-Docosatrienoylcarnitine [mitochondrion]. HMR 2737, encoded by SLC22A9 or SLC22A1 or SLC25A20 or SLC25A29 or SLC22A4.
- L-Carnitine + 13Z,16Z,19Z-Docosatrienoyl Coenzyme A <-> CoA + 13Z,16Z,19Z-Docosatrienoylcarnitine in the mitochondrion. Carnitine O-Acetyltransferase, encoded by CRAT or CPT2.
- L-Carnitine [mitochondrion] + 10Z,13Z,16Z,19Z-Docosatetraenoylcarnitine [cytosol] <-> L-Carnitine [cytosol] + 10Z,13Z,16Z,19Z-Docosatetraenoylcarnitine [mitochondrion]. HMR 2740, encoded by SLC22A9 or SLC22A1 or SLC25A20 or SLC25A29 or SLC22A4.
- L-Carnitine + All-cis-10,13,16,19-docosatetraenoyl-CoA <-> CoA + 10Z,13Z,16Z,19Z-Docosatetraenoylcarnitine in the mitochondrion. Carnitine O-Acetyltransferase, encoded by CRAT or CPT2.
- L-Carnitine [cytosol] + Linoleyl carnitine [mitochondrion] <-> L-Carnitine [mitochondrion] + Linoleyl carnitine [cytosol]. HMR_2744, encoded by SLC22A9 or SLC22A1 or SLC25A20 or SLC25A29 or SLC22A4.
- L-Carnitine [cytosol] + Gamma-linolenyl carnitine [mitochondrion] <-> L-Carnitine [mitochondrion] + Gamma-linolenyl carnitine [cytosol]. HMR_2748, encoded by SLC22A9 or SLC22A1 or SLC25A20 or SLC25A29 or SLC22A4.
- L-Carnitine [cytosol] + Dihomo-gamma-linolenyl carnitine [mitochondrion] <-> L-Carnitine [mitochondrion] + Dihomo-gamma-linolenyl carnitine [cytosol]. HMR 2753, encoded by SLC22A9 or SLC22A1 or SLC25A20 or SLC25A29 or SLC22A4.
- L-Carnitine [cytosol] + Adrenyl carnitine [mitochondrion] <-> Adrenyl carnitine [cytosol] + L-Carnitine [mitochondrion]. HMR 2760, encoded by SLC22A9 or SLC22A1 or SLC25A20 or SLC25A29 or SLC22A4.
- L-Carnitine [mitochondrion] + Docosa-4,7,10,13,16-pentaenoyl carnitine [cytosol] <-> L-Carnitine [cytosol] + Docosa-4,7,10,13,16-pentaenoyl carnitine [mitochondrion]. HMR 2764, encoded by SLC22A9 or SLC22A1 or SLC25A20 or SLC25A29 or SLC22A4.
- L-Carnitine [cytosol] + 11Z,14Z-Eicosadienoylcarnitine [mitochondrion] <-> L-Carnitine [mitochondrion] + 11Z,14Z-Eicosadienoylcarnitine [cytosol]. HMR 2769, encoded by SLC22A9 or SLC22A1 or SLC25A20 or SLC25A29 or SLC22A4.
- L-Carnitine + Cis,cis-11,14-eicosadienoyl-CoA <-> CoA + 11Z,14Z-Eicosadienoylcarnitine in the mitochondrion. Carnitine O-Acetyltransferase, encoded by CRAT or CPT2.
- L-Carnitine [mitochondrion] + 13Z,16Z-Docosadienoylcarnitine [cytosol] <-> L-Carnitine [cytosol] + 13Z,16Z-Docosadienoylcarnitine [mitochondrion]. HMR 2772, encoded by SLC22A9 or SLC22A1 or SLC25A20 or SLC25A29 or SLC22A4.
- L-Carnitine + 13Z,16Z-Docosadienoyl Coenzyme A <-> CoA + 13Z,16Z-Docosadienoylcarnitine in the mitochondrion. Carnitine O-Acetyltransferase, encoded by CRAT or CPT2.
- L-Carnitine [mitochondrion] + 10Z,13Z,16Z-Docosatrienoylcarnitine [cytosol] <-> L-Carnitine [cytosol] + 10Z,13Z,16Z-Docosatrienoylcarnitine [mitochondrion]. HMR 2775, encoded by SLC22A9 or SLC22A1 or SLC25A20 or SLC25A29 or SLC22A4.
- L-Carnitine + Cis,cis,cis-10,13,16-docosatrienoyl-CoA <-> CoA + 10Z,13Z,16Z-Docosatrienoylcarnitine in the mitochondrion. Carnitine O-Acetyltransferase, encoded by CRAT or CPT2.
- L-Carnitine [mitochondrion] + 4,8 dimethylnonanoyl carnitine [cytosol] <-> L-Carnitine [cytosol] + 4,8 dimethylnonanoyl carnitine [mitochondrion]. HMR 3520, no gene assigned.
- L-Carnitine [mitochondrion] + 2,6 dimethylheptanoyl carnitine [cytosol] <-> L-Carnitine [cytosol] + 2,6 dimethylheptanoyl carnitine [mitochondrion]. HMR 8418, no gene assigned.
- Acetate [cytosol] <-> Acetate [mitochondrion]. Acetate Mitochondrial Transport via Proton Symport, no gene assigned.
- Adenosine [cytosol] <-> Adenosine [mitochondrion]. Adenosine Faciliated Transport in Mitochondria, encoded by SLC29A1.
- Aldstrn c [cytosol] <-> Aldstrn c [mitochondrion]. Aldosterone Intracellular Transport, no gene assigned.
- S-Adenosyl-L-methionine [cytosol] + S-Adenosyl-L-homocysteine [mitochondrion] <-> S-Adenosyl-L-homocysteine [cytosol] + S-Adenosyl-L-methionine [mitochondrion]. S-Adenosyl-L-Methionine Reversible Transport, Mitochondrial, encoded by SLC25A26 or SLC25A26 or SLC25A26.
- S-Adenosyl-L-homocysteine [mitochondrion] <-> S-Adenosyl-L-homocysteine [cytosol]. Diffusion of S-Adenosyl-L-Homocysteine, no gene assigned.
- S-Adenosyl-L-methionine [cytosol] <-> S-Adenosyl-L-methionine [mitochondrion]. Diffusion of S-Adenosyl-L-Methionine, no gene assigned.
- L-Asparagine [cytosol] -> L-Asparagine [mitochondrion]. L-Asparagine Transport, Mitochondrial, no gene assigned.
- ADP [cytosol] + ATP [mitochondrion] -> ATP [cytosol] + ADP [mitochondrion]. ADP/ATP Transporter, Mitochondrial (EC 2.7.4.6), encoded by SLC25A4 or SLC25A6 or SLC25A5.
- Beta-Alanine [cytosol] <-> Beta-Alanine [mitochondrion]. Beta-Alanine Reversible Mitochondrial Transport (Diffusion), no gene assigned.
- (R)-3-Hydroxybutanoate [cytosol] <-> (R)-3-Hydroxybutanoate [mitochondrion]. (R)-3-Hydroxybutanoate Mitochondrial Transport via H+ Symport, no gene assigned.
- Biotin [cytosol] <-> Biotin [mitochondrion]. Biotin Reversible Transport via Proton Symport, Mitochondria, encoded by SLC16A1.
- Butyrate (n-C4:0) [cytosol] <-> Butyrate (n-C4:0) [mitochondrion]. Butyrate Mitochondrial Transport via Proton Symport, Reversible, encoded by SLC16A1.
- Cob II alamin C62H88CoN13O14P [cytosol] -> Cob II alamin C62H88CoN13O14P [mitochondrion]. Cob(II)Alamine Transport, Mitochondrial, encoded by MMAA.
- CDP diacylglycerol (homo sapiens) [cytosol] <-> CDP diacylglycerol (homo sapiens) [mitochondrion]. Intracellular Transport, no gene assigned.
- Choline [cytosol] <-> Choline [mitochondrion]. Choline Transport via Diffusion (Cytosol to Mitochondria), no gene assigned.
- Chsterol c [lysosome] <-> Chsterol c [mitochondrion]. Cholesterol Intracellular Transport, encoded by STARD3.
- Chsterol c [endoplasmic reticulum] <-> Chsterol c [mitochondrion]. Cholesterol Intracellular Transport, no gene assigned.
- Chsterol c [cytosol] <-> Chsterol c [mitochondrion]. Cholesterol Intracellular Transport, no gene assigned.
- CO2 [cytosol] <-> CO2 [mitochondrion]. CO2 Transport (Diffusion), Mitochondrial, no gene assigned.
- CoA [cytosol] <-> CoA [mitochondrion]. Transport of Coenzyme A, encoded by SLC25A16.
- Crtsl c [cytosol] <-> Crtsl c [mitochondrion]. Cortisol Intracellular Transport, no gene assigned.
- Corticosterone [cytosol] <-> Corticosterone [mitochondrion]. Corticosterone Intracellular Transport, no gene assigned.
- Hydrogen cyanide [cytosol] <-> Hydrogen cyanide [mitochondrion]. Transport of Cyanide via Diffusion, Mitochondrial, no gene assigned.
- Cytidine [cytosol] <-> Cytidine [mitochondrion]. Cytidine Faciliated Transport in Mitochondria, encoded by SLC29A1.
- All trans Decaprenyl diphosphate [cytosol] <-> All trans Decaprenyl diphosphate [mitochondrion]. Lipid, Flip-Flop Intracellular Transport, no gene assigned.
- Deoxyguanosine [cytosol] <-> Deoxyguanosine [mitochondrion]. Deoyguanosine Transport in Mitochondria, no gene assigned.
- 7,8-Dihydrofolate [cytosol] <-> 7,8-Dihydrofolate [mitochondrion]. Dihydrofolate Reversible Mitochondrial Transport, no gene assigned.
- D-Lactate [cytosol] <-> D-Lactate [mitochondrion]. D-Lactate Transport, Mitochondrial, encoded by SLC16A1.
- N,N-Dimethylglycine [cytosol] <-> N,N-Dimethylglycine [mitochondrion]. Transport of Dimethylglycine via Diffusion, Mitochondrial, no gene assigned.
- ADP [mitochondrion] + DATP [cytosol] -> ADP [cytosol] + DATP [mitochondrion]. Transport of dATP via ADP Antiport, encoded by SLC25A19.
- ATP [mitochondrion] + DATP [cytosol] -> ATP [cytosol] + DATP [mitochondrion]. Transport of dATP via ATP Antiport, encoded by SLC25A19.
- ADP [mitochondrion] + DUTP [cytosol] -> ADP [cytosol] + DUTP [mitochondrion]. Transport of dUTP via ADP Antiport, encoded by SLC25A19.
- ATP [mitochondrion] + DUTP [cytosol] -> ATP [cytosol] + DUTP [mitochondrion]. Transport of dUTP via ATP Antiport, encoded by SLC25A19.
- ATP [mitochondrion] + DTTP [cytosol] -> ATP [cytosol] + DTTP [mitochondrion]. Transport of dTTP via ATP Antiport, encoded by SLC25A19.
- ADP [mitochondrion] + DTTP [cytosol] -> ADP [cytosol] + DTTP [mitochondrion]. Transport of dTTP via ADP Antiport, encoded by SLC25A19.
- ADP [mitochondrion] + DCTP [cytosol] -> ADP [cytosol] + DCTP [mitochondrion]. Transport of dCTP via ADP Antiport, encoded by SLC25A19.
- ATP [mitochondrion] + DCTP [cytosol] -> ATP [cytosol] + DCTP [mitochondrion]. Transport of dCTP via ATP Antiport, encoded by SLC25A19.
- ATP [mitochondrion] + DGTP [cytosol] -> ATP [cytosol] + DGTP [mitochondrion]. Transport of dGTP via ATP Antiport, encoded by SLC25A19.
- ADP [mitochondrion] + DGTP [cytosol] -> ADP [cytosol] + DGTP [mitochondrion]. Transport of dGTP via ADP Antiport, encoded by SLC25A19.
- Formaldehyde [mitochondrion] <-> Formaldehyde [cytosol]. Formaldehyde Transport via Diffusion, Mitochondrial, no gene assigned.
- Fe2+ [cytosol] -> Fe2+ [mitochondrion]. Transport of Iron (Fe2+), Mitochondrial, no gene assigned.
- Formate [mitochondrion] <-> Formate [cytosol]. Transport of Formate, Mitochondrial, no gene assigned.
- Sulfite [mitochondrion] + Fumarate [cytosol] <-> Sulfite [cytosol] + Fumarate [mitochondrion]. Fumarate:Sulfite Antiport, Mitochondrial, encoded by SLC25A10.
- Fumarate [cytosol] + Sulfate [mitochondrion] <-> Fumarate [mitochondrion] + Sulfate [cytosol]. Fumarate:Sulfate Antiport, Mitochondrial, encoded by SLC25A10.
- Phosphate [mitochondrion] + Fumarate [cytosol] <-> Phosphate [cytosol] + Fumarate [mitochondrion]. Fumarate Transport, Mitochondrial, encoded by SLC25A10.
- Fumarate [cytosol] + Thiosulfate [mitochondrion] <-> Fumarate [mitochondrion] + Thiosulfate [cytosol]. Fumarate:Thiosulfate Antiport, Mitochondrial, encoded by SLC25A10.
- Fumarate [cytosol] + Succinate [mitochondrion] <-> Succinate [cytosol] + Fumarate [mitochondrion]. Mitochondrial Carrier (Mc) Tcdb:2.A.29.2.2, encoded by SLC25A10.
- Fumarate [cytosol] + L-Malate [mitochondrion] <-> L-Malate [cytosol] + Fumarate [mitochondrion]. Mitochondrial Carrier (Mc) Tcdb:2.A.29.2.2, encoded by SLC25A10.
- 2-Oxoglutarate [mitochondrion] + L-Malate [cytosol] <-> 2-Oxoglutarate [cytosol] + L-Malate [mitochondrion]. Alpha-Ketoglutarate/Malate Transporter, encoded by SLC25A11 or SLC25A10.
- 2-Oxoglutarate [cytosol] + Succinate [mitochondrion] <-> 2-Oxoglutarate [mitochondrion] + Succinate [cytosol]. Mitochondrial Carrier (Mc) Tcdb:2.A.29.2.2, encoded by SLC25A10.
- 2-Oxoglutarate [cytosol] + Citrate [mitochondrion] <-> 2-Oxoglutarate [mitochondrion] + Citrate [cytosol]. Mitochondrial Carrier (Mc) Tcdb:2.A.29.7.2, encoded by SLC25A1.
- 2-Oxoglutarate [cytosol] + Cis-aconitate(3-); (1Z)-prop-1-ene-1,2,3-tricarboxylat [mitochondrion] <-> 2-Oxoglutarate [mitochondrion] + Cis-aconitate(3-); (1Z)-prop-1-ene-1,2,3-tricarboxylat [cytosol]. Mitochondrial Carrier (Mc) Tcdb:2.A.29.7.2, encoded by SLC25A1.
- Citrate [mitochondrion] + Cis-aconitate(3-); (1Z)-prop-1-ene-1,2,3-tricarboxylat [cytosol] <-> Citrate [cytosol] + Cis-aconitate(3-); (1Z)-prop-1-ene-1,2,3-tricarboxylat [mitochondrion]. Mitochondrial Carrier (Mc) Tcdb:2.A.29.7.2, encoded by SLC25A1.
- Isocitrate [mitochondrion] + Cis-aconitate(3-); (1Z)-prop-1-ene-1,2,3-tricarboxylat [cytosol] <-> Isocitrate [cytosol] + Cis-aconitate(3-); (1Z)-prop-1-ene-1,2,3-tricarboxylat [mitochondrion]. Mitochondrial Carrier (Mc) Tcdb:2.A.29.7.2, encoded by SLC25A1.
- Succinate [cytosol] + Cis-aconitate(3-); (1Z)-prop-1-ene-1,2,3-tricarboxylat [mitochondrion] <-> Succinate [mitochondrion] + Cis-aconitate(3-); (1Z)-prop-1-ene-1,2,3-tricarboxylat [cytosol]. Mitochondrial Carrier (Mc) Tcdb:2.A.29.7.2, encoded by SLC25A1.
- L-Malate [cytosol] + Cis-aconitate(3-); (1Z)-prop-1-ene-1,2,3-tricarboxylat [mitochondrion] <-> L-Malate [mitochondrion] + Cis-aconitate(3-); (1Z)-prop-1-ene-1,2,3-tricarboxylat [cytosol]. Mitochondrial Carrier (Mc) Tcdb:2.A.29.7.2, encoded by SLC25A1.
- Oxalate [cytosol] + Cis-aconitate(3-); (1Z)-prop-1-ene-1,2,3-tricarboxylat [mitochondrion] <-> Cis-aconitate(3-); (1Z)-prop-1-ene-1,2,3-tricarboxylat [cytosol] + Oxalate [mitochondrion]. Mitochondrial Carrier (Mc) Tcdb:2.A.29.7.2, encoded by SLC25A1.
- 2-Oxoglutarate [mitochondrion] + Cis-aconitate(3-); (1Z)-prop-1-ene-1,2,3-tricarboxylat [cytosol] -> 2-Oxoglutarate [cytosol] + Cis-aconitate(3-); (1Z)-prop-1-ene-1,2,3-tricarboxylat [mitochondrion]. Mitochondrial Carrier (Mc) Tcdb:2.A.29.7.2, encoded by SLC25A1.
- Phosphoenolpyruvate [cytosol] + Cis-aconitate(3-); (1Z)-prop-1-ene-1,2,3-tricarboxylat [mitochondrion] -> Phosphoenolpyruvate [mitochondrion] + Cis-aconitate(3-); (1Z)-prop-1-ene-1,2,3-tricarboxylat [cytosol]. Mitochondrial Carrier (Mc) Tcdb:2.A.29.7.2, encoded by SLC25A1.
- Succinate [mitochondrion] + Cis-aconitate(3-); (1Z)-prop-1-ene-1,2,3-tricarboxylat [cytosol] -> Succinate [cytosol] + Cis-aconitate(3-); (1Z)-prop-1-ene-1,2,3-tricarboxylat [mitochondrion]. Mitochondrial Carrier (Mc) Tcdb:2.A.29.7.2, encoded by SLC25A1.
- Phosphate [mitochondrion] + Succinate [cytosol] <-> Phosphate [cytosol] + Succinate [mitochondrion]. Succinate Transport, Mitochondrial, encoded by SLC25A10.
- Succinate [cytosol] + Sulfate [mitochondrion] <-> Sulfate [cytosol] + Succinate [mitochondrion]. Mitochondrial Carrier (Mc) Tcdb:2.A.29.2.2, encoded by SLC25A10.
- L-Malate [cytosol] + Sulfate [mitochondrion] <-> L-Malate [mitochondrion] + Sulfate [cytosol]. Malate:Sulfate Antiport, Mitochondrial, encoded by SLC25A10.
- Citrate [cytosol] + L-Malate [mitochondrion] <-> Citrate [mitochondrion] + L-Malate [cytosol]. Citrate Transport, Mitochondrial, encoded by SLC25A1.
- Citrate [cytosol] + Phosphoenolpyruvate [mitochondrion] <-> Phosphoenolpyruvate [cytosol] + Citrate [mitochondrion]. Citrate Transport, Mitochondrial, encoded by SLC25A1.
- Citrate [cytosol] + Succinate [mitochondrion] <-> Citrate [mitochondrion] + Succinate [cytosol]. Mitochondrial Carrier (Mc) Tcdb:2.A.29.7.2, encoded by SLC25A1.
- Citrate [cytosol] + Isocitrate [mitochondrion] <-> Citrate [mitochondrion] + Isocitrate [cytosol]. Mitochondrial Carrier (Mc) Tcdb:2.A.29.7.2, encoded by SLC25A1.
- Citrate [mitochondrion] + Oxalate [cytosol] <-> Citrate [cytosol] + Oxalate [mitochondrion]. Mitochondrial Carrier (Mc) Tcdb:2.A.29.7.2, encoded by SLC25A1.
- 2-Oxoglutarate [mitochondrion] + Citrate [cytosol] -> 2-Oxoglutarate [cytosol] + Citrate [mitochondrion]. Mitochondrial Carrier (Mc) Tcdb:2.A.29.7.2, encoded by SLC25A1.
- 2-Oxoglutarate [cytosol] + Phosphate [mitochondrion] -> Phosphate [cytosol] + 2-Oxoglutarate [mitochondrion]. Mitochondrial Carrier (Mc) Tcdb:2.A.29.2.7, encoded by SLC25A10.
- 2-Oxoglutarate [mitochondrion] + Isocitrate [cytosol] -> 2-Oxoglutarate [cytosol] + Isocitrate [mitochondrion]. Mitochondrial Carrier (Mc) Tcdb:2.A.29.7.2, encoded by SLC25A1.
- 2-Oxoglutarate [mitochondrion] + Reduced glutathione [cytosol] <-> 2-Oxoglutarate [cytosol] + Reduced glutathione [mitochondrion]. Mitochondrial Carrier (Mc) Tcdb:2.A.29.2.1, encoded by SLC25A11.
- Phosphate [mitochondrion] + Reduced glutathione [cytosol] <-> Phosphate [cytosol] + Reduced glutathione [mitochondrion]. Mitochondrial Carrier (Mc) Tcdb:2.A.29.2.7, encoded by SLC25A10.
- Isocitrate [mitochondrion] + L-Malate [cytosol] <-> L-Malate [mitochondrion] + Isocitrate [cytosol]. Mitochondrial Carrier (Mc) Tcdb:2.A.29.7.2, encoded by SLC25A1.
- Isocitrate [mitochondrion] + Succinate [cytosol] <-> Isocitrate [cytosol] + Succinate [mitochondrion]. Mitochondrial Carrier (Mc) Tcdb:2.A.29.7.2, encoded by SLC25A1.
- Isocitrate [mitochondrion] + Oxalate [cytosol] <-> Isocitrate [cytosol] + Oxalate [mitochondrion]. Mitochondrial Carrier (Mc) Tcdb:2.A.29.7.2, encoded by SLC25A1.
- Isocitrate [cytosol] + Succinate [mitochondrion] -> Isocitrate [mitochondrion] + Succinate [cytosol]. Mitochondrial Carrier (Mc) Tcdb:2.A.29.7.2, encoded by SLC25A1.
- Phosphoenolpyruvate [cytosol] + Isocitrate [mitochondrion] -> Phosphoenolpyruvate [mitochondrion] + Isocitrate [cytosol]. Mitochondrial Carrier (Mc) Tcdb:2.A.29.7.2, encoded by SLC25A1.
- L-Malate [mitochondrion] + Isocitrate [cytosol] -> Isocitrate [mitochondrion] + L-Malate [cytosol]. Mitochondrial Carrier (Mc) Tcdb:2.A.29.7.2, encoded by SLC25A1.
- Sulfite [mitochondrion] + L-Malate [cytosol] <-> Sulfite [cytosol] + L-Malate [mitochondrion]. Malate:Sulfite Antiport, Mitochondrial, encoded by SLC25A10.
- Phosphate [mitochondrion] + L-Malate [cytosol] <-> Phosphate [cytosol] + L-Malate [mitochondrion]. Malate Transport, Mitochondrial, encoded by SLC25A10.
- L-Malate [cytosol] + Thiosulfate [mitochondrion] <-> L-Malate [mitochondrion] + Thiosulfate [cytosol]. Malate:Thiosulfate Antiport, Mitochondrial, encoded by SLC25A10.
- L-Malate [mitochondrion] + Cis-aconitate(3-); (1Z)-prop-1-ene-1,2,3-tricarboxylat [cytosol] -> L-Malate [cytosol] + Cis-aconitate(3-); (1Z)-prop-1-ene-1,2,3-tricarboxylat [mitochondrion]. Mitochondrial Carrier (Mc) Tcdb:2.A.29.7.2, encoded by SLC25A1.
- Oxaloacetate [cytosol] + L-Malate [mitochondrion] <-> L-Malate [cytosol] + Oxaloacetate [mitochondrion]. Transport of Malate via Oxal Acetate Antiport, Mitochondrial, no gene assigned.
- Citrate [cytosol] + L-Malate [mitochondrion] -> Citrate [mitochondrion] + L-Malate [cytosol]. HMR 4964, encoded by SLC25A1.
- Citrate [mitochondrion] -> Citrate [cytosol]. Citratetransporter,mitochondrial, no gene assigned.
- Citrate [cytosol] + Succinate [mitochondrion] -> Citrate [mitochondrion] + Succinate [cytosol]. Mitochondrial Carrier (Mc) Tcdb:2.A.29.7.2, encoded by SLC25A1.
- Sulfite [mitochondrion] + Succinate [cytosol] <-> Sulfite [cytosol] + Succinate [mitochondrion]. Mitochondrial Carrier (Mc) Tcdb:2.A.29.2.2, encoded by SLC25A10.
- Sulfite [mitochondrion] + Malonate; propanedioate [cytosol] <-> Sulfite [cytosol] + Malonate; propanedioate [mitochondrion]. Mitochondrial Carrier (Mc) Tcdb:2.A.29.2.2, encoded by SLC25A10.

Subsystem: Transport, mitochondrial